Purine synthesis in Escherichia coli TW06591
Subsystem of AGORA2 Escherichia coli TW06591, a genome-scale metabolic model of Escherichia coli TW06591, version 2.01. It holds 13 reactions and 11 genes.

reaction | equation | compartment | EC | gene rule | PMID
adenylsuccinate lyase | N6-(1,2-Dicarboxyethyl)-AMP ⇌ AMP + Fumarate | cytosol | 4.3.2.2 | ECTW06591_RS22245 | -
adenylosuccinate lyase | (S)-2-[5-Amino-1-(5-phospho-D-ribosyl)imidazole-4-carboxamido]succinate ⇌ 5-Amino-1-(5-Phospho-D-ribosyl)imidazole-4-carboxamide + Fumarate | cytosol | 4.3.2.2 | ECTW06591_RS22245 | -
Phosphoribosylaminoimidazolecarboxamide Formyltransferase | 10-Formyltetrahydrofolate + 5-Amino-1-(5-Phospho-D-ribosyl)imidazole-4-carboxamide ⇌ 5-Formamido-1-(5-phospho-D-ribosyl)imidazole-4-carboxamide + 5,6,7,8-Tetrahydrofolate | cytosol | 2.1.2.3 | 1005515.3.4739_12.peg | -
IMP Cyclohydrolase | H2O + IMP ⇌ 5-Formamido-1-(5-phospho-D-ribosyl)imidazole-4-carboxamide | cytosol | 2.1.2.3, 3.5.4.10 | 1005515.3.4739_12.peg | -
Glutamine Phosphoribosyldiphosphate Amidotransferase | L-glutamine + H2O + 5-Phospho-alpha-D-ribose 1-diphosphate → L-glutamate + Diphosphate + 5-Phospho-beta-D-ribosylamine | cytosol | 2.4.2.14 | 1005515.3.2909.peg | -
phosphoribosylglycinamide synthetase | ATP + Glycine + 5-Phospho-beta-D-ribosylamine → ADP + N1-(5-Phospho-D-ribosyl)glycinamide + H+ + phosphate | cytosol | 6.3.4.13 | 1005515.3.4738.peg | -
phosphoribosylglycinamide formyltransferase, irreversible | 10-Formyltetrahydrofolate + N1-(5-Phospho-D-ribosyl)glycinamide → N2-Formyl-N1-(5-phospho-D-ribosyl)glycinamide + H+ + 5,6,7,8-Tetrahydrofolate | cytosol | 2.1.2.2 | 1005515.3.3127_3.peg | -
Phosphoribosylformylglycinamidine Synthase | ATP + N2-Formyl-N1-(5-phospho-D-ribosyl)glycinamide + L-glutamine + H2O → ADP + 2-(Formamido)-N1-(5-phospho-D-ribosyl)acetamidine + L-glutamate + H+ + phosphate | cytosol | 6.3.5.3 | 1005515.3.3191_5_6.peg or 1005515.3.3191_5_6.peg | -
phosphoribosylaminoimidazole synthase | ATP + 2-(Formamido)-N1-(5-phospho-D-ribosyl)acetamidine → ADP + 5-amino-1-(5-phospho-D-ribosyl)imidazole + 2 H+ + phosphate | cytosol | 6.3.3.1 | 1005515.3.3126_8.peg | -
Phosphoribosylaminoimidazole carboxylase | 5-amino-1-(5-phospho-D-ribosyl)imidazole + ATP + Bicarbonate → 5-amino-1-(5-phospho-D-ribosyl)imidazole-4-carboxylate + ADP + H+ + phosphate | cytosol | 4.1.1.21 | 1005515.3.351_9.peg | -
phosphoribosylaminoimidazolesuccinocarboxamide synthase | 5-amino-1-(5-phospho-D-ribosyl)imidazole-4-carboxylate + L-aspartate + ATP → (S)-2-[5-Amino-1-(5-phospho-D-ribosyl)imidazole-4-carboxamido]succinate + ADP + H+ + phosphate | cytosol | 6.3.2.6 | 1005515.3.3102_10.peg | -
GAR transformylase-T | ATP + Formate + N1-(5-Phospho-D-ribosyl)glycinamide → ADP + N2-Formyl-N1-(5-phospho-D-ribosyl)glycinamide + H+ + phosphate | cytosol | 2.1.2.- | ECTW06591_RS14890 | -
Insosine Kinase | ATP + Inosine → ADP + H+ + IMP | cytosol | 2.7.1.73 | ECTW06591_RS23795 | -

Genes: ECTW06591_RS22245, 1005515.3.4739_12.peg, 1005515.3.351_9.peg, 1005515.3.3127_3.peg, ECTW06591_RS14890, 1005515.3.2909.peg, ECTW06591_RS23795, 1005515.3.4738.peg, 1005515.3.3126_8.peg, 1005515.3.3102_10.peg, 1005515.3.3191_5_6.peg